Organism: Bos taurus
Category: Metabolite Pathway / Metabolic
Propagated by homology from SMP0017268

Summary
A triglyceride (TG, triacylglycerol, TAG, or triacylglyceride) is an ester derived from glycerol and three fatty acids. Triglycerides are the main constituents of body fat in humans and other animals, as well as vegetable fat. They are also present in the blood to enable the bidirectional transference of adipose fat and blood glucose from the liver, and are a major component of human skin oils. (Wikipedia) De novo biosynthesis of triglycerides is also known as the phosphatidic acid pathway, and it is mainly associated with the liver and adipose tissue. All membrane-localized enzymes are coloured dark green in the image. First, dihydroxyacetone phosphate (or glycerone phosphate) from glycolysis is used by the cytosolic enzyme glycerol-3-phosphate dehydrogenase [NAD(+)] to synthesize sn-glycerol 3-phosphate. Second, the mitochondrial outer membrane enzyme glycerol-3-phosphate acyltransferase esterifies an acyl-group to the sn-1 position of sn-glycerol 3-phosphate to form 1-acyl-sn-glycerol 3-phosphate (lysophosphatidic acid or LPA). The next three steps are localized to the endoplasmic reticulum membrane. The enzyme 1-acyl-sn-glycerol-3-phosphate acyltransferase converts LPA into phosphatidic acid (1,2-diacyl-sn-glycerol 3-phosphate) by esterifying an acyl-group to the sn-2 position of the glycerol backbone. Next, magnesium-dependent phosphatidate phosphatase catalyzes the conversion of phosphatidic acid into diacylglycerol. Last, the enzyme diacylglycerol O-acyltransferase synthesizes triacylglycerol from diacylglycerol and a fatty acyl-CoA.

Reactions among these elements
1. Dihydroxyacetone phosphate + NADH => Glycerol 3-phosphate + NAD; catalyst: Glycerol-3-phosphate dehydrogenase [NAD(+)], cytoplasmic (GPD1)
2. Pentadecanoyl-CoA + Glycerol 3-phosphate => Coenzyme A + LysoPA(15:0/0:0); catalyst: Glycerol-3-phosphate acyltransferase (GNPAT), glycerol-3-phosphate acyltransferase
3. LysoPA(15:0/0:0) + Erucoyl-CoA => Coenzyme A + PA(15:0/22:1(13Z)); catalyst: 1-Acyl-sn-glycerol-3-phosphate acyltransferase (AGPAT1)
4. PA(15:0/22:1(13Z)) + Water => DG(15:0/22:1(13Z)/0:0) + Phosphate; catalyst: Phosphatidate phosphatase
5. DG(15:0/22:1(13Z)/0:0) + Arachidonyl-CoA => TG(15:0/22:1(13Z)/20:4(5Z,8Z,11Z,14Z)) + Coenzyme A; catalyst: Diacylglycerol O-acyltransferase

Proteins
Glycerol-3-phosphate dehydrogenase [NAD(+)], cytoplasmic (GPD1, Q5EA88)

Metabolites
Arachidonyl-CoA; Coenzyme A; DG(15:0/22:1(13Z)/0:0); Dihydroxyacetone phosphate; Erucoyl-CoA; Glycerol 3-phosphate; Hydrogen Ion; LysoPA(15:0/0:0); NAD; NADH; PA(15:0/22:1(13Z)); Pentadecanoyl-CoA; Phosphate; TG(15:0/22:1(13Z)/20:4(5Z,8Z,11Z,14Z)); Water

References
PMID 16305752, PMID 16276094, PMID 11860120, PMID 19393038, PMID 11827942, PMID 12077321

Pathway: De Novo Triacylglycerol Biosynthesis TG(15:0/22:1(13Z)/20:4(5Z,8Z,11Z,14Z)) (SMP0151578)